NT5038 (franciscozorrilla/melanie_screen_GEMs): Cell Envelope Biosynthesis
Organism: an organism or community that the file does not name
97 reactions and 32 genes.
The model file names no subsystems; reactions are grouped by the subsystem or pathway that their identifiers have in BiGG, VMH, KEGG or MetaCyc, so a group may be only a fragment of its pathway.

1. 3-oxoacyl-[acyl-carrier-protein] reductase (n-C4:0) (3OAR40), EC 1.1.1.100
   Acetoacetyl-ACP + H+ + NADPH <=> (3R)-3-Hydroxyacyl-[acyl-carrier protein] + NADP+  (cytosol)
   Genes: NZ_LR793266_1_307 or NZ_LR793266_1_738

2. 3-hydroxyacyl-[acyl-carrier-protein] dehydratase (n-C4:0) (3HAD40), EC 4.2.1.58
   (3R)-3-Hydroxyacyl-[acyl-carrier protein] => But-2-enoyl-[acyl-carrier protein] + H2O  (cytosol)
   Genes: NZ_LR793266_1_310

3. Enoyl-[acyl-carrier-protein] reductase (NADH) (n-C4:0) (EAR40x), EC 2.3.1.-
   But-2-enoyl-[acyl-carrier protein] + H+ + NADH => Butyryl-ACP (n-C4:0ACP) + NAD+  (cytosol)
   Genes: NZ_LR793266_1_305

4. 3-oxoacyl-[acyl-carrier-protein] synthase (n-C6:0) (3OAS60), EC 2.3.1.86
   Butyryl-ACP (n-C4:0ACP) + H+ + Malonyl-[acyl-carrier protein] => 3-Oxohexanoyl-[acyl-carrier protein] + Acyl carrier protein + CO2  (cytosol)
   Genes: NZ_LR793266_1_1145 or NZ_LR793266_1_1786 or NZ_LR793266_1_308

5. 3-oxoacyl-[acyl-carrier-protein] reductase (n-C6:0) (3OAR60), EC 2.3.1.86
   3-Oxohexanoyl-[acyl-carrier protein] + H+ + NADPH <=> (R)-3-Hydroxyhexanoyl-[acyl-carrier protein] + NADP+  (cytosol)
   Genes: NZ_LR793266_1_307 or NZ_LR793266_1_738

6. 3-hydroxyacyl-[acyl-carrier-protein] dehydratase (n-C6:0) (3HAD60), EC 4.2.1.59
   (R)-3-Hydroxyhexanoyl-[acyl-carrier protein] => H2O + Trans-Hex-2-enoyl-[acyl-carrier protein]  (cytosol)
   Genes: NZ_LR793266_1_310

7. Enoyl-[acyl-carrier-protein] reductase (NADH) (n-C6:0) (EAR60x), EC 2.3.1.-
   H+ + NADH + Trans-Hex-2-enoyl-[acyl-carrier protein] => Hexanoyl-ACP (n-C6:0ACP) + NAD+  (cytosol)
   Genes: NZ_LR793266_1_305

8. 3-oxoacyl-[acyl-carrier-protein] synthase (n-C8:0) (3OAS80), EC 2.3.1.86
   H+ + Hexanoyl-ACP (n-C6:0ACP) + Malonyl-[acyl-carrier protein] => 3-Oxooctanoyl-[acyl-carrier protein] + Acyl carrier protein + CO2  (cytosol)
   Genes: NZ_LR793266_1_1145 or NZ_LR793266_1_1786 or NZ_LR793266_1_308

9. 3-oxoacyl-[acyl-carrier-protein] reductase (n-C8:0) (3OAR80), EC 2.3.1.86
   3-Oxooctanoyl-[acyl-carrier protein] + H+ + NADPH <=> (R)-3-Hydroxyoctanoyl-[acyl-carrier protein] + NADP+  (cytosol)
   Genes: NZ_LR793266_1_307 or NZ_LR793266_1_738

10. 3-hydroxyacyl-[acyl-carrier-protein] dehydratase (n-C8:0) (3HAD80), EC 4.2.1.59
   (R)-3-Hydroxyoctanoyl-[acyl-carrier protein] => H2O + Trans-Oct-2-enoyl-[acyl-carrier protein]  (cytosol)
   Genes: NZ_LR793266_1_310

11. Enoyl-[acyl-carrier-protein] reductase (NADH) (n-C8:0) (EAR80x), EC 2.3.1.-
   H+ + NADH + Trans-Oct-2-enoyl-[acyl-carrier protein] => NAD+ + Octanoyl-ACP (n-C8:0ACP)  (cytosol)
   Genes: NZ_LR793266_1_305

12. 3-oxoacyl-[acyl-carrier-protein] synthase (n-C10:0) (3OAS100), EC 2.3.1.86
   H+ + Malonyl-[acyl-carrier protein] + Octanoyl-ACP (n-C8:0ACP) => 3-Oxodecanoyl-[acyl-carrier protein] + Acyl carrier protein + CO2  (cytosol)
   Genes: NZ_LR793266_1_1145 or NZ_LR793266_1_1786 or NZ_LR793266_1_308

13. 3-oxoacyl-[acyl-carrier-protein] reductase (n-C10:0) (3OAR100), EC 2.3.1.86
   3-Oxodecanoyl-[acyl-carrier protein] + H+ + NADPH <=> (R)-3-Hydroxydecanoyl-[acyl-carrier protein] + NADP+  (cytosol)
   Genes: NZ_LR793266_1_307 or NZ_LR793266_1_738

14. 3-hydroxyacyl-[acyl-carrier-protein] dehydratase (n-C10:0) (3HAD100), EC 4.2.1.59
   (R)-3-Hydroxydecanoyl-[acyl-carrier protein] => H2O + Trans-Dec-2-enoyl-[acyl-carrier protein]  (cytosol)
   Genes: NZ_LR793266_1_310

15. Enoyl-[acyl-carrier-protein] reductase (NADH) (n-C10:0) (EAR100x), EC 2.3.1.-
   H+ + NADH + Trans-Dec-2-enoyl-[acyl-carrier protein] => Decanoyl-ACP (n-C10:0ACP) + NAD+  (cytosol)
   Genes: NZ_LR793266_1_305

16. 3-oxoacyl-[acyl-carrier-protein] synthase (n-C12:0) (3OAS120), EC 2.3.1.86
   Decanoyl-ACP (n-C10:0ACP) + H+ + Malonyl-[acyl-carrier protein] => 3-Oxododecanoyl-[acyl-carrier protein] + Acyl carrier protein + CO2  (cytosol)
   Genes: NZ_LR793266_1_1145 or NZ_LR793266_1_1786 or NZ_LR793266_1_308

17. 3-oxoacyl-[acyl-carrier-protein] reductase (n-C12:0) (3OAR120), EC 2.3.1.86
   3-Oxododecanoyl-[acyl-carrier protein] + H+ + NADPH <=> (R)-3-Hydroxydodecanoyl-[acyl-carrier protein] + NADP+  (cytosol)
   Genes: NZ_LR793266_1_307 or NZ_LR793266_1_738

18. 3-hydroxyacyl-[acyl-carrier-protein] dehydratase (n-C12:0) (3HAD120), EC 4.2.1.59
   (R)-3-Hydroxydodecanoyl-[acyl-carrier protein] => H2O + Trans-Dodec-2-enoyl-[acyl-carrier protein]  (cytosol)
   Genes: NZ_LR793266_1_310

19. Enoyl-[acyl-carrier-protein] reductase (NADH) (n-C12:0) (EAR120x), EC 2.3.1.-
   H+ + NADH + Trans-Dodec-2-enoyl-[acyl-carrier protein] => Dodecanoyl-ACP (n-C12:0ACP) + NAD+  (cytosol)
   Genes: NZ_LR793266_1_305

20. 3-oxoacyl-[acyl-carrier-protein] synthase (n-C14:0) (3OAS140), EC 2.3.1.86
   Dodecanoyl-ACP (n-C12:0ACP) + H+ + Malonyl-[acyl-carrier protein] => 3-Oxotetradecanoyl-[acyl-carrier protein] + Acyl carrier protein + CO2  (cytosol)
   Genes: NZ_LR793266_1_1145 or NZ_LR793266_1_1786 or NZ_LR793266_1_308

21. 3-oxoacyl-[acyl-carrier-protein] reductase (n-C14:0) (3OAR140), EC 2.3.1.86
   3-Oxotetradecanoyl-[acyl-carrier protein] + H+ + NADPH <=> (R)-3-Hydroxytetradecanoyl-[acyl-carrier protein] + NADP+  (cytosol)
   Genes: NZ_LR793266_1_307 or NZ_LR793266_1_738

22. 3-hydroxyacyl-[acyl-carrier-protein] dehydratase (n-C14:0) (3HAD140), EC 4.2.1.59
   (R)-3-Hydroxytetradecanoyl-[acyl-carrier protein] => H2O + Trans-Tetradec-2-enoyl-[acyl-carrier protein]  (cytosol)
   Genes: NZ_LR793266_1_310

23. Enoyl-[acyl-carrier-protein] reductase (NADH) (n-C14:0) (EAR140x), EC 2.3.1.-
   H+ + NADH + Trans-Tetradec-2-enoyl-[acyl-carrier protein] => Myristoyl-ACP (n-C14:0ACP) + NAD+  (cytosol)
   Genes: NZ_LR793266_1_305

24. 3-oxoacyl-[acyl-carrier-protein] synthase (n-C16:0) (3OAS160), EC 2.3.1.86
   H+ + Malonyl-[acyl-carrier protein] + Myristoyl-ACP (n-C14:0ACP) => 3-Oxohexadecanoyl-[acyl-carrier protein] + Acyl carrier protein + CO2  (cytosol)
   Genes: NZ_LR793266_1_1145 or NZ_LR793266_1_1786 or NZ_LR793266_1_308

25. 3-oxoacyl-[acyl-carrier-protein] reductase (n-C16:0) (3OAR160), EC 2.3.1.86
   3-Oxohexadecanoyl-[acyl-carrier protein] + H+ + NADPH <=> R-3-hydroxypalmitoyl-[acyl-carrier protein] + NADP+  (cytosol)
   Genes: NZ_LR793266_1_307 or NZ_LR793266_1_738

26. 3-hydroxyacyl-[acyl-carrier-protein] dehydratase (n-C16:0) (3HAD160), EC 4.2.1.59
   R-3-hydroxypalmitoyl-[acyl-carrier protein] => H2O + Trans-Hexadec-2-enoyl-[acyl-carrier protein]  (cytosol)
   Genes: NZ_LR793266_1_310

27. Enoyl-[acyl-carrier-protein] reductase (NADH) (n-C16:0) (EAR160x), EC 1.3.1.9
   H+ + NADH + Trans-Hexadec-2-enoyl-[acyl-carrier protein] => NAD+ + Palmitoyl-ACP (n-C16:0ACP)  (cytosol)
   Genes: NZ_LR793266_1_305

28. 3-oxoacyl-[acyl-carrier-protein] synthase (n-C18:0) (3OAS180), EC 2.3.1.41
   H+ + Malonyl-[acyl-carrier protein] + Palmitoyl-ACP (n-C16:0ACP) => 3-Oxooctadecanoyl-[acyl-carrier protein] + Acyl carrier protein + CO2  (cytosol)
   Genes: NZ_LR793266_1_1145 or NZ_LR793266_1_1786 or NZ_LR793266_1_308

29. 3-oxoacyl-[acyl-carrier-protein] reductase (n-C18:0) (3OAR180), EC 1.1.1.100
   3-Oxooctadecanoyl-[acyl-carrier protein] + H+ + NADPH <=> (R)-3-Hydroxyoctadecanoyl-[acyl-carrier protein] + NADP+  (cytosol)
   Genes: NZ_LR793266_1_307 or NZ_LR793266_1_738

30. 3-hydroxyacyl-[acyl-carrier-protein] dehydratase (n-C18:0) (3HAD180), EC 4.2.1.61
   (R)-3-Hydroxyoctadecanoyl-[acyl-carrier protein] => H2O + Trans-octadec-2-enoyl-[acyl-carrier protein]  (cytosol)
   Genes: NZ_LR793266_1_310

31. Enoyl-[acyl-carrier-protein] reductase (NADH) (n-C18:0) (EAR180x), EC 1.3.1.9
   H+ + NADH + Trans-octadec-2-enoyl-[acyl-carrier protein] => NAD+ + Octadecanoyl-ACP (n-C18:0ACP)  (cytosol)
   Genes: NZ_LR793266_1_305

32. Acyl-[acyl-carrier-protein] synthetase (n-C14:0) (AACPS1), EC 6.2.1.20
   Acyl carrier protein + ATP + Tetradecanoate (n-C14:0) => AMP + Myristoyl-ACP (n-C14:0ACP) + Diphosphate  (cytosol)

33. Acyl-[acyl-carrier-protein] synthetase  (n-C14:1) (AACPS2), EC 6.2.1.20
   Acyl carrier protein + ATP + Tetradecenoate (n-C14:1) => AMP + Diphosphate + Cis-tetradec-7-enoyl-[acyl-carrier protein] (n-C14:1)  (cytosol)

34. 3-oxoacyl-[acyl-carrier-protein] synthase (n-C16:1) (3OAS161), EC 2.3.1.41
   H+ + Malonyl-[acyl-carrier protein] + Cis-tetradec-7-enoyl-[acyl-carrier protein] (n-C14:1) => 3-oxo-cis-palm-9-eoyl-[acyl-carrier protein] + Acyl carrier protein + CO2  (cytosol)
   Genes: NZ_LR793266_1_1145 or NZ_LR793266_1_1786 or NZ_LR793266_1_308

35. 3-oxoacyl-[acyl-carrier-protein] reductase (n-C16:1) (3OAR161), EC 1.1.1.100
   3-oxo-cis-palm-9-eoyl-[acyl-carrier protein] + H+ + NADPH => (R)-3-hydroxy-cis-palm-9-eoyl-[acyl-carrier protein] + NADP+  (cytosol)
   Genes: NZ_LR793266_1_307 or NZ_LR793266_1_738

36. 3-hydroxyacyl-[acyl-carrier-protein] dehydratase (n-C16:1) (3HAD161), EC 4.2.1.61
   (R)-3-hydroxy-cis-palm-9-eoyl-[acyl-carrier protein] => H2O + Trans-3-cis-9-palmitoleoyl-[acyl-carrier protein]  (cytosol)
   Genes: NZ_LR793266_1_310

37. Enoyl-[acyl-carrier-protein] reductase (NADH) (n-C16:1) (EAR161x), EC 1.3.1.9
   H+ + NADH + Trans-3-cis-9-palmitoleoyl-[acyl-carrier protein] => Cis-hexadec-9-enoyl-[acyl-carrier protein] (n-C16:1) + NAD+  (cytosol)
   Genes: NZ_LR793266_1_305

38. 3-oxoacyl-[acyl-carrier-protein] synthase (n-C18:1) (3OAS181), EC 2.3.1.179
   H+ + Cis-hexadec-9-enoyl-[acyl-carrier protein] (n-C16:1) + Malonyl-[acyl-carrier protein] => 3-oxo-cis-vacc-11-enoyl-[acyl-carrier protein] + Acyl carrier protein + CO2  (cytosol)
   Genes: NZ_LR793266_1_1145 or NZ_LR793266_1_1786 or NZ_LR793266_1_308

39. 3-oxoacyl-[acyl-carrier-protein] reductase (n-C18:1) (3OAR181), EC 1.1.1.100
   3-oxo-cis-vacc-11-enoyl-[acyl-carrier protein] + H+ + NADPH => (R)-3-hydroxy-cis-vacc-11-enoyl-[acyl-carrier protein] + NADP+  (cytosol)
   Genes: NZ_LR793266_1_307 or NZ_LR793266_1_738

40. 3-hydroxyacyl-[acyl-carrier-protein] dehydratase (n-C18:1) (3HAD181), EC 4.2.1.61
   (R)-3-hydroxy-cis-vacc-11-enoyl-[acyl-carrier protein] => H2O + Trans-3-cis-11-vacceoyl-[acyl-carrier protein]  (cytosol)
   Genes: NZ_LR793266_1_310

41. Enoyl-[acyl-carrier-protein] reductase (NADH) (n-C18:1) (EAR181x), EC 1.3.1.9
   H+ + NADH + Trans-3-cis-11-vacceoyl-[acyl-carrier protein] => NAD+ + Cis-octadec-11-enoyl-[acyl-carrier protein] (n-C18:1)  (cytosol)
   Genes: NZ_LR793266_1_305

42. Acyl-[acyl-carrier-protein] synthetase  (n-C16:0) (AACPS3), EC 6.2.1.20
   Acyl carrier protein + ATP + Hexadecanoate (n-C16:0) => AMP + Palmitoyl-ACP (n-C16:0ACP) + Diphosphate  (cytosol)

43. Acyl-[acyl-carrier-protein] synthetase  (n-C18:0) (AACPS6), EC 6.2.1.20
   Acyl carrier protein + ATP + Octadecanoate (n-C18:0) => AMP + Octadecanoyl-ACP (n-C18:0ACP) + Diphosphate  (cytosol)

44. Acyl-[acyl-carrier-protein] synthetase  (n-C12:0) (AACPS7), EC 6.2.1.
   Acyl carrier protein + ATP + Dodecanoate (n-C12:0) => AMP + Dodecanoyl-ACP (n-C12:0ACP) + Diphosphate  (cytosol)

45. Trans-2-decenoyl-ACP isomerase (T2DECAI)
   Trans-Dec-2-enoyl-[acyl-carrier protein] <=> Cis-dec-3-enoyl-[acyl-carrier protein] (n-C10:1)  (cytosol)

46. 3-oxoacyl-[acyl-carrier-protein] synthase (n-C12:1) (3OAS121), EC 2.3.1.41
   Cis-dec-3-enoyl-[acyl-carrier protein] (n-C10:1) + H+ + Malonyl-[acyl-carrier protein] => 3-oxo-cis-dodec-5-enoyl-[acyl-carrier protein] + Acyl carrier protein + CO2  (cytosol)
   Genes: NZ_LR793266_1_1145 or NZ_LR793266_1_1786 or NZ_LR793266_1_308

47. 3-oxoacyl-[acyl-carrier-protein] reductase (n-C12:1) (3OAR121), EC 1.1.1.100
   3-oxo-cis-dodec-5-enoyl-[acyl-carrier protein] + H+ + NADPH => (R)-3-hydroxy-cis-dodec-5-enoyl-[acyl-carrier protein] + NADP+  (cytosol)
   Genes: NZ_LR793266_1_307 or NZ_LR793266_1_738

48. 3-hydroxyacyl-[acyl-carrier-protein] dehydratase (n-C12:1) (3HAD121), EC 4.2.1.61
   (R)-3-hydroxy-cis-dodec-5-enoyl-[acyl-carrier protein] => H2O + Trans-3-cis-5-dodecenoyl-[acyl-carrier protein]  (cytosol)
   Genes: NZ_LR793266_1_310

49. Enoyl-[acyl-carrier-protein] reductase (NADH) (n-C12:1) (EAR121x), EC 1.3.1.9
   H+ + NADH + Trans-3-cis-5-dodecenoyl-[acyl-carrier protein] => Cis-dodec-5-enoyl-[acyl-carrier protein] (n-C12:1) + NAD+  (cytosol)
   Genes: NZ_LR793266_1_305

50. 3-oxoacyl-[acyl-carrier-protein] synthase (n-C14:1) (3OAS141), EC 2.3.1.41
   Cis-dodec-5-enoyl-[acyl-carrier protein] (n-C12:1) + H+ + Malonyl-[acyl-carrier protein] => 3-oxo-cis-myristol-7-eoyl-[acyl-carrier protein] + Acyl carrier protein + CO2  (cytosol)
   Genes: NZ_LR793266_1_1145 or NZ_LR793266_1_1786 or NZ_LR793266_1_308

51. 3-oxoacyl-[acyl-carrier-protein] reductase (n-C14:1) (3OAR141), EC 1.1.1.100
   3-oxo-cis-myristol-7-eoyl-[acyl-carrier protein] + H+ + NADPH => (R)-3-hydroxy-cis-myristol-7-eoyl-[acyl-carrier protein] + NADP+  (cytosol)
   Genes: NZ_LR793266_1_307 or NZ_LR793266_1_738

52. 3-hydroxyacyl-[acyl-carrier-protein] dehydratase (n-C14:1) (3HAD141), EC 4.2.1.61
   (R)-3-hydroxy-cis-myristol-7-eoyl-[acyl-carrier protein] => H2O + Trans-3-cis-7-myristoleoyl-[acyl-carrier protein]  (cytosol)
   Genes: NZ_LR793266_1_310

53. Enoyl-[acyl-carrier-protein] reductase (NADH) (n-C14:1) (EAR141x), EC 1.3.1.9
   H+ + NADH + Trans-3-cis-7-myristoleoyl-[acyl-carrier protein] => NAD+ + Cis-tetradec-7-enoyl-[acyl-carrier protein] (n-C14:1)  (cytosol)
   Genes: NZ_LR793266_1_305

54. Fatty-acyl-ACP hydrolase (FA80ACPHi), EC 3.1.2.21
   H2O + Octanoyl-ACP (n-C8:0ACP) => Acyl carrier protein + H+ + Octanoate (n-C8:0)  (cytosol)

55. D-alanine-D-alanine ligase (reversible) (ALAALAr), EC 6.3.2.4
   2 D-Alanine + ATP <=> ADP + D-Alanyl-D-alanine + H+ + Phosphate  (cytosol)
   Genes: NZ_LR793266_1_1464

56. UDP-N-acetylmuramoyl-L-alanyl-D-glutamyl-meso-2,6-diaminopimeloyl-D-alanyl-D-alanine synthetase (UGMDDS), EC 6.3.2.10
   D-Alanyl-D-alanine + ATP + UDP-N-acetylmuramoyl-L-alanyl-D-gamma-glutamyl-meso-2,6-diaminopimelate => ADP + H+ + Phosphate + UDP-N-acetylmuramoyl-L-alanyl-D-glutamyl-meso-2,6-diaminopimeloyl-D-alanyl-D-alanine  (cytosol)
   Genes: NZ_LR793266_1_1456

57. Phospho-N-acetylmuramoyl-pentapeptide-transferase (meso-2,6-diaminopimelate) (PAPPT3), EC 2.7.8.13
   Undecaprenyl phosphate + UDP-N-acetylmuramoyl-L-alanyl-D-glutamyl-meso-2,6-diaminopimeloyl-D-alanyl-D-alanine => Undecaprenyl-diphospho-N-acetylmuramoyl-L-alanyl-D-glutamyl-meso-2,6-diaminopimeloyl-D-alanyl-D-alanine + UMP  (cytosol)
   Genes: NZ_LR793266_1_1591

58. UDP-N-acetylglucosamine-N-acetylmuramyl-(pentapeptide)pyrophosphoryl-undecaprenol N-acetylglucosamine transferase (UAGPT3), EC 2.4.1.227
   UDP-N-acetyl-D-glucosamine + Undecaprenyl-diphospho-N-acetylmuramoyl-L-alanyl-D-glutamyl-meso-2,6-diaminopimeloyl-D-alanyl-D-alanine => H+ + Undecaprenyl-diphospho-N-acetylmuramoyl-(N-acetylglucosamine)-L-ala-D-glu-meso-2,6-diaminopimeloyl-D-ala-D-ala + UDP  (cytosol)
   Genes: NZ_LR793266_1_661

59. Fatty-acid-CoA ligase (hexadecenoate transport via vectoral Co-A coupling) (FACOAL161t2pp)
   ATP [cytosol] + CoA [cytosol] + H+ [periplasm] + Hexadecenoate (n-C16:1) [periplasm] => AMP [cytosol] + H+ [cytosol] + Hexadecenoyl-CoA (n-C16:1CoA) [cytosol] + Diphosphate [cytosol]

60. Fatty-acid-CoA thioesterase (hexadecenoate) (FACOAE161)
   H2O + Hexadecenoyl-CoA (n-C16:1CoA) => CoA + H+ + Hexadecenoate (n-C16:1)  (cytosol)

61. Glucosamine-1-phosphate N-acetyltransferase (G1PACT), EC 2.3.1.157
   Acetyl-CoA + D-Glucosamine 1-phosphate => N-Acetyl-D-glucosamine 1-phosphate + CoA + H+  (cytosol)
   Genes: NZ_LR793266_1_471

62. UDP-N-acetylglucosamine diphosphorylase (UAGDP), EC 2.7.7.23
   N-Acetyl-D-glucosamine 1-phosphate + H+ + UTP => Diphosphate + UDP-N-acetyl-D-glucosamine  (cytosol)
   Genes: NZ_LR793266_1_471

63. UDP-N-acetylglucosamine 1-carboxyvinyltransferase (UAGCVT), EC 2.5.1.7
   Phosphoenolpyruvate + UDP-N-acetyl-D-glucosamine => Phosphate + UDP-N-acetyl-3-O-(1-carboxyvinyl)-D-glucosamine  (cytosol)
   Genes: NZ_LR793266_1_1434 or NZ_LR793266_1_799

64. UDP-N-acetylenolpyruvoylglucosamine reductase (UAPGR), EC 1.3.1.98
   H+ + NADPH + UDP-N-acetyl-3-O-(1-carboxyvinyl)-D-glucosamine => NADP+ + UDP-N-acetylmuramate  (cytosol)
   Genes: NZ_LR793266_1_1404

65. UDP-N-acetylmuramoyl-L-alanine synthetase (UAMAS), EC 6.3.2.8
   L-Alanine + ATP + UDP-N-acetylmuramate => ADP + H+ + Phosphate + UDP-N-acetylmuramoyl-L-alanine  (cytosol)
   Genes: NZ_LR793266_1_188

66. UDP-N-acetylmuramoyl-L-alanyl-D-glutamate synthetase (UAMAGS), EC 6.3.2.9
   ATP + D-Glutamate + UDP-N-acetylmuramoyl-L-alanine => ADP + H+ + Phosphate + UDP-N-acetylmuramoyl-L-alanyl-D-glutamate  (cytosol)
   Genes: NZ_LR793266_1_660

67. UDP-N-acetylmuramoyl-L-alanyl-D-glutamyl-meso-2,6-diaminopimelate synthetase (UAAGDS), EC 6.3.2.13
   Meso-2,6-Diaminoheptanedioate + ATP + UDP-N-acetylmuramoyl-L-alanyl-D-glutamate => ADP + H+ + Phosphate + UDP-N-acetylmuramoyl-L-alanyl-D-gamma-glutamyl-meso-2,6-diaminopimelate  (cytosol)
   Genes: NZ_LR793266_1_270 or NZ_LR793266_1_691

68. Alpha-D-glucose cytidylyltransferase (G1PCTYT), EC 2.7.7.33
   CTP + D-Glucose 1-phosphate + H+ <=> Diphosphate + CDP-glucose  (cytosol)

69. CDP glucose 4 6 dehydratase (CDPGLC46DH), EC 4.2.1.45
   CDP-glucose => H2O + CDP-4-dehydro-6-deoxy-D-glucose  (cytosol)

70. CDP 4 dehydro 6 deoxyglucose reductase (CDP4D6DGLCRx)
   H+ + NADH + CDP-4-dehydro-6-deoxy-D-glucose => H2O + NAD+ + CDP-4-dehydro-3-6-dideoxy-D-glucose  (cytosol)

71. CDP abequose synthase (CDPABEQS)
   H+ + NADH + CDP-4-dehydro-3-6-dideoxy-D-glucose => NAD+ + CDP-abequose  (cytosol)

72. Abequosyl transferase (UDCPAT)
   CDP-abequose + Undecaprenyl diphosphate galactose-rhamnose-mannose => CDP + H+ + Undecaprenyl diphosphate galactose-rhamnose-mannose-abequose  (cytosol)

73. O-antigen Acetyl-Transferase (OACT)
   Acetyl-CoA + Undecaprenyl diphosphate galactose-rhamnose-mannose-abequose => CoA + Undecaprenyl diphosphate galactose-rhamnose-mannose-abequose-acetyl  (cytosol)

74. Glucose-1-phosphate thymidylyltransferase (G1PTT), EC 2.7.7.24
   DTTP + D-Glucose 1-phosphate + H+ => DTDPglucose + Diphosphate  (cytosol)
   Genes: NZ_LR793266_1_1345 or NZ_LR793266_1_701

75. DTDPglucose 4,6-dehydratase (TDPGDH), EC 4.2.1.46
   DTDPglucose => DTDP-4-dehydro-6-deoxy-D-glucose + H2O  (cytosol)
   Genes: NZ_LR793266_1_1344 or NZ_LR793266_1_703

76. DTDP-4-dehydrorhamnose 3,5-epimerase (TDPDRE), EC 5.1.3.13
   DTDP-4-dehydro-6-deoxy-D-glucose => DTDP-4-dehydro-6-deoxy-L-mannose  (cytosol)
   Genes: NZ_LR793266_1_702

77. DTDP-4-dehydrorhamnose reductase (TDPDRR), EC 1.1.1.133
   DTDP-4-dehydro-6-deoxy-L-mannose + H+ + NADPH => DTDP-L-rhamnose + NADP+  (cytosol)
   Genes: NZ_LR793266_1_1358

78. Rhamnosyl transferase (UDCPRT)
   DTDP-L-rhamnose + Undecaprenyl diphosphate galactose => DTDP + H+ + Undecaprenyl diphosphate galactose-rhamnose  (cytosol)

79. Mannosyl transferase (UDCPMT)
   GDP-D-mannose + Undecaprenyl diphosphate galactose-rhamnose => GDP + H+ + Undecaprenyl diphosphate galactose-rhamnose-mannose  (cytosol)

80. UTP-glucose-1-phosphate uridylyltransferase (irreversible) (GALUi), EC 2.7.7.9
   D-Glucose 1-phosphate + H+ + UTP => Diphosphate + UDPglucose  (cytosol)
   Genes: NZ_LR793266_1_1726

81. Glutamine-fructose-6-phosphate transaminase (GF6PTA), EC 2.6.1.16
   D-Fructose 6-phosphate + L-Glutamine => D-Glucosamine 6-phosphate + L-Glutamate  (cytosol)
   Genes: NZ_LR793266_1_1029

82. Phosphoglucosamine mutase (PGAMT), EC 5.4.2.10
   D-Glucosamine 1-phosphate <=> D-Glucosamine 6-phosphate  (cytosol)
   Genes: NZ_LR793266_1_694

83. Glutamate racemase (GLUR), EC 5.1.1.3
   D-Glutamate <=> L-Glutamate  (cytosol)
   Genes: NZ_LR793266_1_201

84. Mannose-1-phosphate guanylyltransferase (GDP) (MAN1PT2), EC 2.7.7.22
   GDP + H+ + D-Mannose 1-phosphate => GDP-D-mannose + Phosphate  (cytosol)

85. Murein D,D-carboxypeptidase (murein5p3p) (periplasm) (MDDCP5ex), EC 3.4.16.4
   H2O + Two linked disacharide pentapeptide and tripeptide murein units (uncrosslinked, middle of chain) => D-Alanine + Two linked disacharide tetrapeptide and tripeptide murein units (uncrosslinked, middle of chain)  (extracellular space)
   Genes: NZ_LR793266_1_67

86. Murein polymerizing transglycosylase (MPTGex)
   2 Undecaprenyl-diphospho-N-acetylmuramoyl-(N-acetylglucosamine)-L-ala-D-glu-meso-2,6-diaminopimeloyl-D-ala-D-ala => 2 H+ + Two linked disacharide pentapeptide murein units (uncrosslinked, middle of chain) + 2 Undecaprenyl diphosphate  (extracellular space)
   Genes: NZ_LR793266_1_180

87. Murein crosslinking transpeptidase 1A:(A2pm->D-ala) (periplasm) (MCTP1Aex)
   Two linked disacharide pentapeptide murein units (uncrosslinked, middle of chain) => D-Alanine + Two disacharide linked murein units, pentapeptide crosslinked tetrapeptide (A2pm->D-ala) (middle of chain)  (extracellular space)
   Genes: NZ_LR793266_1_180

88. Murein D,D-carboxypeptidase (murein5px4p) (periplasm) (MDDCP1ex), EC 3.4.16.4
   H2O + Two disacharide linked murein units, pentapeptide crosslinked tetrapeptide (A2pm->D-ala) (middle of chain) => D-Alanine + Two disacharide linked murein units, tetrapeptide corsslinked tetrapeptide (A2pm->D-ala) (middle of chain)  (extracellular space)
   Genes: NZ_LR793266_1_67

89. Murein crosslinking transpeptidase 1B:(A2pm->A2pm) (periplasm) (MCTP1Bex)
   Two linked disacharide pentapeptide murein units (uncrosslinked, middle of chain) => D-Alanyl-D-alanine + Two disacharide linked murein units, pentapeptide corsslinked tripeptide (A2pm->A2pm) (middle of chain)  (extracellular space)
   Genes: NZ_LR793266_1_180

90. Murein D,D-carboxypeptidase (murein5p5p) (periplasm) (MDDCP3ex), EC 3.4.16.4
   H2O + Two linked disacharide pentapeptide murein units (uncrosslinked, middle of chain) => D-Alanine + Two linked disacharide pentapeptide and tetrapeptide murein units (uncrosslinked, middle of chain)  (extracellular space)
   Genes: NZ_LR793266_1_67

91. Murein D,D-carboxypeptidase (murein5p4p) (periplasm) (MDDCP4ex), EC 3.4.16.4
   H2O + Two linked disacharide pentapeptide and tetrapeptide murein units (uncrosslinked, middle of chain) => D-Alanine + Two linked disacharide tetrapeptide murein units (uncrosslinked, middle of chain)  (extracellular space)
   Genes: NZ_LR793266_1_67

92. Murein polymerizing transglycosylase 2 (three linked units) (MPTG2ex)
   Two linked disacharide pentapeptide murein units (uncrosslinked, middle of chain) + Undecaprenyl-diphospho-N-acetylmuramoyl-(N-acetylglucosamine)-L-ala-D-glu-meso-2,6-diaminopimeloyl-D-ala-D-ala => H+ + Three linked disacharide pentapeptide murein units (uncrosslinked, middle of chain) + Undecaprenyl diphosphate  (extracellular space)
   Genes: NZ_LR793266_1_180

93. Murein crosslinking transpeptidase 1A:(A2pm->D-ala) (periplasm) (MCTP2Aex)
   Three linked disacharide pentapeptide murein units (uncrosslinked, middle of chain) => 2 D-Alanine + Three disacharide linked murein units (pentapeptide crosslinked tetrapeptide (A2pm->D-ala) tetrapeptide corsslinked tetrapeptide (A2pm->D-ala)) (middle of chain)  (extracellular space)
   Genes: NZ_LR793266_1_180

94. Murein D,D-carboxypeptidase (murein5px4px4p) (periplasm) (MDDCP2ex), EC 3.4.16.4
   H2O + Three disacharide linked murein units (pentapeptide crosslinked tetrapeptide (A2pm->D-ala) tetrapeptide corsslinked tetrapeptide (A2pm->D-ala)) (middle of chain) => D-Alanine + Three disacharide linked murein units (tetrapeptide crosslinked tetrapeptide (A2pm->D-ala) & tetrapeptide corsslinked tetrapeptide (A2pm->D-ala)) (middle of chain)  (extracellular space)
   Genes: NZ_LR793266_1_67

95. Undecaprenyl-diphosphatase (periplasm) (UDCPDPex)
   H2O + Undecaprenyl diphosphate => H+ + Phosphate + Undecaprenyl phosphate  (extracellular space)
   Genes: NZ_LR793266_1_121

96. Undecaprenyl-diphosphatase (UDCPDP)
   H2O + Undecaprenyl diphosphate => H+ + Phosphate + Undecaprenyl phosphate  (cytosol)
   Genes: NZ_LR793266_1_121

97. Undecaprenol-phosphate galactosephosphotransferase (UDCPGT)
   2 H+ + Undecaprenyl phosphate + UDPgalactose => UMP + Undecaprenyl diphosphate galactose  (cytosol)